Glycerophospholipid metabolism in Escherichia coli O104 H4 str Ec11 6006 (part 1 of 2)
Subsystem of AGORA2 Escherichia coli O104 H4 str Ec11 6006, a genome-scale metabolic model of Escherichia coli O104 H4 str Ec11 6006, version 2.01. It holds 205 reactions and 76 genes.

1. 2-Acyl-1-(1-alkenyl)-sn-glycero-3-phosphate hydrolase
   2-Acyl-1-(1-Alkenyl)-Sn-Glycero-3-Phosphate + H2O ⇌ 1-Alkenyl-2-acylglycerol + 2 H+ + phosphate  (cytosol)
   Genes: WP_001299673.1

2. CDPcholine:1-alkenyl-2-acylglycerol cholinephosphotransferase
   1-Alkenyl-2-acylglycerol + CDPcholine ⇌ Choline plasmalogen + CMP + H+  (cytosol)
   Genes: WP_001297350.1

3. Acetyl-CoA:1-alkyl-sn-glycero-3-phosphate 2-O-acetyltransferase
   1-alkyl-sn-glycerol 3-phosphate(1-) + Acetyl-CoA + H+ ⇌ 2-Acetyl-1-alkyl-sn-glycero-3-phosphate + CoA  (cytosol)
   Genes: BAE67_RS25525 or WP_000989416.1

4. 14-methyl-hexa-decanoyl-ACP[acyl-carrier-protein] transferase, EC 2.3.1.180
   14-methyl-hexa-decanoyl-ACP + CoA ⇌ acyl carrier protein + fa12coa,Anteiso-C17:0 CoA Anteisoheptadecanoyl-CoA  (cytosol)
   Genes: BAE67_RS21570 or WP_000191371.1

5. 2-methylbutanoyl-CoA[acyl-carrier-protein] transferase, EC 2.3.1.180
   2-methylbutanoyl-CoA(4-) + acyl carrier protein ⇌ 2-methylbutanoyl-ACP,2-methylbutyryl-ACP + CoA  (cytosol)
   Genes: BAE67_RS21570 or WP_000191371.1

6. 12-methyl-tetra-decanoyl-ACP[acyl-carrier-protein] transferase, EC 2.3.1.180
   12-methyl-tetra-decanoyl-ACP + CoA ⇌ acyl carrier protein + fa4coa,Anteiso-C15:0 CoA Anteisopentadecanoyl-CoA  (cytosol)
   Genes: WP_000191371.1 or BAE67_RS21570

7. 2-methylpropionyl-CoA[acyl-carrier-protein] transferase, EC 2.3.1.180
   acyl carrier protein + isobutyryl-CoA(4-) ⇌ 2-methylpropionyl-ACP,isobutyryl-ACP + CoA  (cytosol)
   Genes: WP_000191371.1 or BAE67_RS21570

8. 14-methyl-pentadecanoyl-ACP[acyl-carrier-protein] transferase, EC 2.3.1.180
   14-methyl-pentadecanoyl-ACP + CoA ⇌ acyl carrier protein + fa6coa,Iso-C16:0 CoA Isohexadecanoyl-CoA  (cytosol)
   Genes: BAE67_RS21570 or WP_000191371.1

9. 15-methyl-hexa-decanoyl-ACP[acyl-carrier-protein] transferase, EC 2.3.1.180
   15-methyl-hexa-decanoyl-ACP + CoA ⇌ acyl carrier protein + fa11coa, Iso-C17:0 CoA Isoheptadecanoyl-CoA  (cytosol)
   Genes: WP_000191371.1 or BAE67_RS21570

10. 13-methyl-tetra-decanoyl-ACP[acyl-carrier-protein] transferase, EC 2.3.1.180
   13-methyl-tetra-decanoyl-ACP + CoA ⇌ acyl carrier protein + fa3coa,Iso-C15:0 CoA Isopentadecanoyl-CoA  (cytosol)
   Genes: BAE67_RS21570 or WP_000191371.1

11. 12-methyl-tridecanoyl-ACP[acyl-carrier-protein] transferase, EC 2.3.1.180
   12-methyl-tridecanoyl-ACP + CoA ⇌ acyl carrier protein + fa1coa,Iso-C14:0 CoA Isotetradecanoyl-CoA  (cytosol)
   Genes: BAE67_RS21570 or WP_000191371.1

12. 3-methylbutanoyl-CoA[acyl-carrier-protein] transferase, EC 2.3.1.180
   acyl carrier protein + Isovaleryl-CoA ⇌ 3-methylbutanoyl-ACP,isovaleryl-ACP + CoA  (cytosol)
   Genes: WP_000191371.1 or BAE67_RS21570

13. hexadecanoyl-ACP[acyl-carrier-protein] transferase, EC 2.3.1.180
   CoA + Palmitoyl-ACP (n-C16:0ACP) ⇌ acyl carrier protein + Palmitoyl-CoA (n-C16:0CoA)  (cytosol)
   Genes: BAE67_RS21570 or WP_000191371.1

14. stearyl-ACP[acyl-carrier-protein] transferase, EC 2.3.1.180
   CoA + Octadecanoyl-ACP (n-C18:0ACP) ⇌ acyl carrier protein + Stearoyl-CoA (n-C18:0CoA)  (cytosol)
   Genes: WP_000191371.1 or BAE67_RS21570

15. tetradecanoyl-ACP[acyl-carrier-protein] transferase, EC 2.3.1.180
   CoA + Myristoyl-ACP (n-C14:0ACP) ⇌ acyl carrier protein + Tetradecanoyl-CoA (n-C14:0CoA)  (cytosol)
   Genes: BAE67_RS21570 or WP_000191371.1

16. myristoyl-1-acylglycerol-3-phosphate O-acyltransferase, EC 2.3.1.51
   1-tetradecanoyl-sn-glycerol 3-phosphate + Tetradecanoyl-CoA (n-C14:0CoA) → CoA + 1,2-ditetradecanoyl-sn-glycerol 3-phosphate  (cytosol)
   Genes: BAE67_RS06960 or WP_000965703.1

17. CDP-diacylglycerol synthetase (n-C14:0), EC 2.7.7.41
   CTP + H+ + 1,2-ditetradecanoyl-sn-glycerol 3-phosphate → CDP-1,2-ditetradecanoylglycerol + Diphosphate  (cytosol)
   Genes: WP_000922446.1 or BAE67_RS23290 or BAE67_RS15730

18. CDP-Diacylglycerol pyrophostatase (n-C14:0), EC 3.6.1.26
   CDP-1,2-ditetradecanoylglycerol + H2O → CMP + 2 H+ + 1,2-ditetradecanoyl-sn-glycerol 3-phosphate  (cytosol)
   Genes: BAE67_RS12005 or WP_000708998.1

19. Phosphatidylglycerol synthase (n-C14:0), EC 2.7.8.5
   CDP-1,2-ditetradecanoylglycerol + Glycerol 3-phosphate → CMP + H+ + Phosphatidylglycerophosphate (ditetradecanoyl, n-C14:0)  (cytosol)
   Genes: BAE67_RS00540 or WP_001160187.1 or BAE67_RS23285

20. phosphatidylglycerol phosphate phosphatase (n-C14:0), EC 3.1.3.27
   H2O + Phosphatidylglycerophosphate (ditetradecanoyl, n-C14:0) → Phosphatidylglycerol (ditetradecanoyl, n-C14:0) + phosphate  (cytosol)
   Genes: (WP_000154044.1 or BAE67_RS17045) or (WP_001256538.1 or BAE67_RS22775)

21. myristoyl-cardiolipin synthase, EC 2.7.8.-
   2 Phosphatidylglycerol (ditetradecanoyl, n-C14:0) ⇌ cardiolipin (tetratetradecanoyl, n-C14:0) + Glycerol  (cytosol)
   Genes: BAE67_RS22275 or BAE67_RS19155

22. palmitoyl-cardiolipin synthase, EC 2.7.8.-
   2 Phosphatidylglycerol (dihexadecanoyl, n-C16:0) ⇌ cardiolipin (tetrahexadecanoyl, n-C16:0) + Glycerol  (cytosol)
   Genes: BAE67_RS22275 or BAE67_RS19155

23. stearoyl-cardiolipin synthase, EC 2.7.8.-
   2 Phosphatidylglycerol (dioctadecanoyl, n-C18:0) ⇌ cardiolipin (tetraoctadecanoyl, n-C18:0) + Glycerol  (cytosol)
   Genes: BAE67_RS19155 or BAE67_RS22275

24. anteisopentadecanoyl-cardiolipin synthase, EC 2.7.8.-
   2 Phosphatidylglycerol (12-methyl-tetradecanoyl, anteiso-C15) ⇌ cardiolipin (12-methyl-tetradecanoyl, anteiso-C15) + Glycerol  (cytosol)
   Genes: BAE67_RS19155 or BAE67_RS22275

25. anteisoheptadecanoyl-cardiolipin synthase, EC 2.7.8.-
   2 Phosphatidylglycerol (14-methyl-hexadecanoyl, anteiso-C17) ⇌ cardiolipin (14-methyl-hexadecanoyl, anteiso-C17) + Glycerol  (cytosol)
   Genes: BAE67_RS22275 or BAE67_RS19155

26. isotetradecanoyl-cardiolipin synthase, EC 2.7.8.-
   2 Phosphatidylglycerol (12-methyltridecanoyl, iso-C14) ⇌ cardiolipin (12-methyl-tridecanoyl, iso-C14) + Glycerol  (cytosol)
   Genes: BAE67_RS22275 or BAE67_RS19155

27. isopentadecanoyl-cardiolipin synthase, EC 2.7.8.-
   2 Phosphatidylglycerol (13-methyltetradecanoyl, iso-C15) ⇌ cardiolipin (13-methyl-tetradecanoyl, iso-C15) + Glycerol  (cytosol)
   Genes: BAE67_RS19155 or BAE67_RS22275

28. isohexadecanoyl-cardiolipin synthase, EC 2.7.8.-
   2 Phosphatidylglycerol (14-methylpentadecanoyl, iso-C16) ⇌ cardiolipin (14-methyl-pentadecanoyl, iso-C16) + Glycerol  (cytosol)
   Genes: BAE67_RS22275 or BAE67_RS19155

29. isoheptadecanoyl-cardiolipin synthase, EC 2.7.8.-
   2 Phosphatidylglycerol (15-methyl-hexadecanoyl, iso-C17) ⇌ cardiolipin (15-methyl-hexadecanoyl, iso-C17) + Glycerol  (cytosol)
   Genes: BAE67_RS19155 or BAE67_RS22275

30. Glycerol dehydrogenase, EC 1.1.1.6
   Glycerol + NAD+ → glycerone + H+ + NADH  (cytosol)
   Genes: (BAE67_RS12185 or WP_000349589.1 or BAE67_RS17885) or (BAE67_RS12185 or WP_000349589.1 or BAE67_RS17885)

31. Glycerol Kinase, EC 2.7.1.30
   ATP + Glycerol → ADP + Glycerol 3-phosphate + H+  (cytosol)
   Genes: WP_000136788.1 or BAE67_RS12045

32. glycerol-3-phosphate acyltransferase (C12:0), EC 2.3.1.15
   Dodecanoyl-ACP (n-C12:0ACP) + Glycerol 3-phosphate → 1-acyl-sn-glycerol 3-phosphate(2-) + acyl carrier protein  (cytosol)
   Genes: (BAE67_RS12675 or WP_001272796.1) or (BAE67_RS21560 and BAE67_RS07160)

33. 1-tetradecanoyl-sn-glycerol 3-phosphate O-acyltransferase (n-C12:0), EC 2.3.1.51
   1-acyl-sn-glycerol 3-phosphate(2-) + Dodecanoyl-ACP (n-C12:0ACP) → acyl carrier protein + 1,2-didodecanoyl-sn-glycerol 3-phosphate  (cytosol)
   Genes: BAE67_RS06960 or WP_000965703.1

34. CDP-diacylglycerol synthetase (n-C12:0), EC 2.7.7.41
   CTP + H+ + 1,2-didodecanoyl-sn-glycerol 3-phosphate → CDP-1,2-didodecanoylglycerol + Diphosphate  (cytosol)
   Genes: WP_000922446.1 or BAE67_RS23290 or BAE67_RS15730

35. CDP-Diacylglycerol pyrophostatase (n-C12:0), EC 3.6.1.26
   CDP-1,2-didodecanoylglycerol + H2O → CMP + 2 H+ + 1,2-didodecanoyl-sn-glycerol 3-phosphate  (cytosol)
   Genes: BAE67_RS12005 or WP_000708998.1

36. Phosphatidylglycerol synthase (n-C12:0), EC 2.7.8.5
   CDP-1,2-didodecanoylglycerol + Glycerol 3-phosphate → CMP + H+ + Phosphatidylglycerophosphate (didodecanoyl, n-C12:0)  (cytosol)
   Genes: BAE67_RS23285 or BAE67_RS00540 or WP_001160187.1

37. phosphatidylglycerol phosphate phosphatase (n-C14:0), EC 3.1.3.27
   H2O + Phosphatidylglycerophosphate (didodecanoyl, n-C12:0) → Phosphatidylglycerol (didodecanoyl, n-C12:0) + phosphate  (cytosol)
   Genes: (WP_000154044.1 or BAE67_RS17045) or (WP_001256538.1 or BAE67_RS22775)

38. Phosphatidylserine syntase (n-C12:0), EC 2.7.8.8
   CDP-1,2-didodecanoylglycerol + L-serine → CMP + H+ + phosphatidylserine (didodecanoyl, n-C12:0)  (cytosol)
   Genes: BAE67_RS04255

39. Phosphatidylserine decarboxylase (n-C12:0), EC 4.1.1.65
   H+ + phosphatidylserine (didodecanoyl, n-C12:0) → CO2 + phosphatidylethanolamine (didodecanoyl, n-C12:0)  (cytosol)
   Genes: BAE67_RS13475

40. Lysophospholipase L1 (2-acylglycerophosphotidate, n-C12:0), EC 3.1.1.5
   1-acyl-sn-glycerol 3-phosphate(2-) + H2O → laurate + Glycerol 3-phosphate + H+  (cytosol)
   Genes: WP_000487654.1 or BAE67_RS11540

41. glycerol-3-phosphate acyltransferase (C14:0), EC 2.3.1.15
   Glycerol 3-phosphate + Myristoyl-ACP (n-C14:0ACP) → 1-tetradecanoyl-sn-glycerol 3-phosphate + acyl carrier protein  (cytosol)
   Genes: (WP_001272796.1 or BAE67_RS12675) or (BAE67_RS07160 and BAE67_RS21560)

42. 1-tetradecanoyl-sn-glycerol 3-phosphate O-acyltransferase (n-C14:0), EC 2.3.1.51
   1-tetradecanoyl-sn-glycerol 3-phosphate + Myristoyl-ACP (n-C14:0ACP) → acyl carrier protein + 1,2-ditetradecanoyl-sn-glycerol 3-phosphate  (cytosol)
   Genes: BAE67_RS06960 or WP_000965703.1

43. Lysophospholipase L1 (2-acylglycerophosphotidate, n-C14:0), EC 3.1.1.5
   1-tetradecanoyl-sn-glycerol 3-phosphate + H2O → Glycerol 3-phosphate + H+ + tetradecanoate (n-C14:0)  (cytosol)
   Genes: BAE67_RS11540 or WP_000487654.1

44. glycerol-3-phosphate acyltransferase (C14:1), EC 2.3.1.15
   Glycerol 3-phosphate + cis-tetradec-7-enoyl-[acyl-carrier protein] (n-C14:1) → 1-tetradec-7-enoyl-sn-glycerol 3-phosphate + acyl carrier protein  (cytosol)
   Genes: (WP_001272796.1 or BAE67_RS12675) or (BAE67_RS21560 and BAE67_RS07160)

45. 1-tetradec-7-enoyl-sn-glycerol 3-phosphate O-acyltransferase (n-C14:1), EC 2.3.1.51
   1-tetradec-7-enoyl-sn-glycerol 3-phosphate + cis-tetradec-7-enoyl-[acyl-carrier protein] (n-C14:1) → acyl carrier protein + 1,2-ditetradec-7-enoyl-sn-glycerol 3-phosphate  (cytosol)
   Genes: BAE67_RS06960 or WP_000965703.1

46. CDP-diacylglycerol synthetase (n-C14:1), EC 2.7.7.41
   CTP + H+ + 1,2-ditetradec-7-enoyl-sn-glycerol 3-phosphate → CDP-1,2-ditetradec-7-enoylglycerol + Diphosphate  (cytosol)
   Genes: BAE67_RS15730 or BAE67_RS23290 or WP_000922446.1

47. CDP-Diacylglycerol pyrophostatase (n-C14:1), EC 3.6.1.26
   CDP-1,2-ditetradec-7-enoylglycerol + H2O → CMP + 2 H+ + 1,2-ditetradec-7-enoyl-sn-glycerol 3-phosphate  (cytosol)
   Genes: WP_000708998.1 or BAE67_RS12005

48. Phosphatidylglycerol synthase (n-C14:1), EC 2.7.8.5
   CDP-1,2-ditetradec-7-enoylglycerol + Glycerol 3-phosphate → CMP + H+ + Phosphatidylglycerophosphate (ditetradec-7-enoyl, n-C14:1)  (cytosol)
   Genes: BAE67_RS23285 or BAE67_RS00540 or WP_001160187.1

49. phosphatidylglycerol phosphate phosphatase (n-C14:1), EC 3.1.3.27
   H2O + Phosphatidylglycerophosphate (ditetradec-7-enoyl, n-C14:1) → Phosphatidylglycerol (ditetradec-7-enoyl, n-C14:1) + phosphate  (cytosol)
   Genes: (WP_000154044.1 or BAE67_RS17045) or (BAE67_RS22775 or WP_001256538.1)

50. Phosphatidylserine syntase (n-C14:1), EC 2.7.8.8
   CDP-1,2-ditetradec-7-enoylglycerol + L-serine → CMP + H+ + phosphatidylserine (ditetradec-7-enoyl, n-C14:1)  (cytosol)
   Genes: BAE67_RS04255

51. Phosphatidylserine decarboxylase (n-C14:1), EC 4.1.1.65
   H+ + phosphatidylserine (ditetradec-7-enoyl, n-C14:1) → CO2 + phosphatidylethanolamine (ditetradec-7-enoyl, n-C14:1)  (cytosol)
   Genes: BAE67_RS13475

52. Lysophospholipase L1 (2-acylglycerophosphotidate, n-C14:1), EC 3.1.1.5
   1-tetradec-7-enoyl-sn-glycerol 3-phosphate + H2O → Glycerol 3-phosphate + H+ + tetradecenoate (n-C14:1)  (cytosol)
   Genes: WP_000487654.1 or BAE67_RS11540

53. glycerol-3-phosphate acyltransferase (C16:0), EC 2.3.1.15
   Glycerol 3-phosphate + Palmitoyl-ACP (n-C16:0ACP) → 1-hexadecanoyl-sn-glycerol 3-phosphate + acyl carrier protein  (cytosol)
   Genes: (WP_001272796.1 or BAE67_RS12675) or (BAE67_RS21560 and BAE67_RS07160)

54. palmitoyl-1-acylglycerol-3-phosphate O-acyltransferase, EC 2.3.1.51
   1-hexadecanoyl-sn-glycerol 3-phosphate + Palmitoyl-CoA (n-C16:0CoA) → CoA + 1,2-dihexadecanoyl-sn-glycerol 3-phosphate  (cytosol)
   Genes: BAE67_RS06960 or WP_000965703.1

55. CDP-diacylglycerol synthetase (n-C16:0), EC 2.7.7.41
   CTP + H+ + 1,2-dihexadecanoyl-sn-glycerol 3-phosphate → CDP-1,2-dihexadecanoylglycerol + Diphosphate  (cytosol)
   Genes: WP_000922446.1 or BAE67_RS23290 or BAE67_RS15730

56. CDP-Diacylglycerol pyrophostatase (n-C16:0), EC 3.6.1.26
   CDP-1,2-dihexadecanoylglycerol + H2O → CMP + 2 H+ + 1,2-dihexadecanoyl-sn-glycerol 3-phosphate  (cytosol)
   Genes: BAE67_RS12005 or WP_000708998.1

57. Phosphatidylglycerol synthase (n-C16:0), EC 2.7.8.5
   CDP-1,2-dihexadecanoylglycerol + Glycerol 3-phosphate → CMP + H+ + Phosphatidylglycerophosphate (dihexadecanoyl, n-C16:0)  (cytosol)
   Genes: BAE67_RS00540 or WP_001160187.1 or BAE67_RS23285

58. phosphatidylglycerol phosphate phosphatase (n-C16:0), EC 3.1.3.27
   H2O + Phosphatidylglycerophosphate (dihexadecanoyl, n-C16:0) → Phosphatidylglycerol (dihexadecanoyl, n-C16:0) + phosphate  (cytosol)
   Genes: (BAE67_RS17045 or WP_000154044.1) or (WP_001256538.1 or BAE67_RS22775)

59. Phosphatidylserine syntase (n-C16:0), EC 2.7.8.8
   CDP-1,2-dihexadecanoylglycerol + L-serine → CMP + H+ + phosphatidylserine (dihexadecanoyl, n-C16:0)  (cytosol)
   Genes: BAE67_RS04255

60. Phosphatidylserine decarboxylase (n-C16:0), EC 4.1.1.65
   H+ + phosphatidylserine (dihexadecanoyl, n-C16:0) → CO2 + phosphatidylethanolamine (dihexadecanoyl, n-C16:0)  (cytosol)
   Genes: BAE67_RS13475

61. 1-hexadecanoyl-sn-glycerol 3-phosphate O-acyltransferase (n-C16:0), EC 2.3.1.51
   1-hexadecanoyl-sn-glycerol 3-phosphate + Palmitoyl-ACP (n-C16:0ACP) → acyl carrier protein + 1,2-dihexadecanoyl-sn-glycerol 3-phosphate  (cytosol)
   Genes: BAE67_RS06960 or WP_000965703.1

62. Lysophospholipase L1 (2-acylglycerophosphotidate, n-C16:0), EC 3.1.1.5
   1-hexadecanoyl-sn-glycerol 3-phosphate + H2O → Glycerol 3-phosphate + H+ + Hexadecanoate (n-C16:0)  (cytosol)
   Genes: WP_000487654.1 or BAE67_RS11540

63. glycerol-3-phosphate acyltransferase (C16:1), EC 2.3.1.15
   Glycerol 3-phosphate + cis-hexadec-9-enoyl-[acyl-carrier protein] (n-C16:1) → 1-hexadec-9-enoyl-sn-glycerol 3-phosphate + acyl carrier protein  (cytosol)
   Genes: (WP_001272796.1 or BAE67_RS12675) or (BAE67_RS21560 and BAE67_RS07160)

64. 1-hexadec-7-enoyl-sn-glycerol 3-phosphate O-acyltransferase (n-C16:1), EC 2.3.1.51
   1-hexadec-9-enoyl-sn-glycerol 3-phosphate + cis-hexadec-9-enoyl-[acyl-carrier protein] (n-C16:1) → acyl carrier protein + 1,2-dihexadec-9-enoyl-sn-glycerol 3-phosphate  (cytosol)
   Genes: BAE67_RS06960 or WP_000965703.1

65. CDP-diacylglycerol synthetase (n-C16:1), EC 2.7.7.41
   CTP + H+ + 1,2-dihexadec-9-enoyl-sn-glycerol 3-phosphate → CDP-1,2-dihexadec-9-enoylglycerol + Diphosphate  (cytosol)
   Genes: BAE67_RS15730 or BAE67_RS23290 or WP_000922446.1

66. CDP-Diacylglycerol pyrophostatase (n-C16:1), EC 3.6.1.26
   CDP-1,2-dihexadec-9-enoylglycerol + H2O → CMP + 2 H+ + 1,2-dihexadec-9-enoyl-sn-glycerol 3-phosphate  (cytosol)
   Genes: BAE67_RS12005 or WP_000708998.1

67. Phosphatidylglycerol synthase (n-C16:1), EC 2.7.8.5
   CDP-1,2-dihexadec-9-enoylglycerol + Glycerol 3-phosphate → CMP + H+ + Phosphatidylglycerophosphate (dihexadec-9-enoyl, n-C16:1)  (cytosol)
   Genes: BAE67_RS00540 or WP_001160187.1 or BAE67_RS23285

68. phosphatidylglycerol phosphate phosphatase (n-C16:1), EC 3.1.3.27
   H2O + Phosphatidylglycerophosphate (dihexadec-9-enoyl, n-C16:1) → Phosphatidylglycerol (dihexadec-9-enoyl, n-C16:1) + phosphate  (cytosol)
   Genes: (BAE67_RS17045 or WP_000154044.1) or (BAE67_RS22775 or WP_001256538.1)

69. Phosphatidylserine syntase (n-C16:1), EC 2.7.8.8
   CDP-1,2-dihexadec-9-enoylglycerol + L-serine → CMP + H+ + phosphatidylserine (dihexadec-9-enoyl, n-C16:1)  (cytosol)
   Genes: BAE67_RS04255

70. Phosphatidylserine decarboxylase (n-C16:1), EC 4.1.1.65
   H+ + phosphatidylserine (dihexadec-9-enoyl, n-C16:1) → CO2 + phosphatidylethanolamine (dihexadec-9enoyl, n-C16:1)  (cytosol)
   Genes: BAE67_RS13475

71. Lysophospholipase L1 (2-acylglycerophosphotidate, n-C16:1), EC 3.1.1.5
   1-hexadec-9-enoyl-sn-glycerol 3-phosphate + H2O → Glycerol 3-phosphate + H+ + Hexadecenoate (n-C16:1)  (cytosol)
   Genes: BAE67_RS11540 or WP_000487654.1

72. glycerol-3-phosphate acyltransferase (C18:0), EC 2.3.1.15
   Glycerol 3-phosphate + Octadecanoyl-ACP (n-C18:0ACP) → 1-octadecanoyl-sn-glycerol 3-phosphate + acyl carrier protein  (cytosol)
   Genes: (WP_001272796.1 or BAE67_RS12675) or (BAE67_RS07160 and BAE67_RS21560)

73. stearoyl-1-acylglycerol-3-phosphate O-acyltransferase, EC 2.3.1.51
   1-octadecanoyl-sn-glycerol 3-phosphate + Stearoyl-CoA (n-C18:0CoA) → CoA + 1,2-dioctadecanoyl-sn-glycerol 3-phosphate  (cytosol)
   Genes: WP_000965703.1 or BAE67_RS06960

74. CDP-diacylglycerol synthetase (n-C18:0), EC 2.7.7.41
   CTP + H+ + 1,2-dioctadecanoyl-sn-glycerol 3-phosphate → CDP-1,2-dioctadecanoylglycerol + Diphosphate  (cytosol)
   Genes: WP_000922446.1 or BAE67_RS23290 or BAE67_RS15730

75. CDP-Diacylglycerol pyrophostatase (n-C18:0), EC 3.6.1.26
   CDP-1,2-dioctadecanoylglycerol + H2O → CMP + 2 H+ + 1,2-dioctadecanoyl-sn-glycerol 3-phosphate  (cytosol)
   Genes: WP_000708998.1 or BAE67_RS12005

76. Phosphatidylglycerol synthase (n-C18:0), EC 2.7.8.5
   CDP-1,2-dioctadecanoylglycerol + Glycerol 3-phosphate → CMP + H+ + Phosphatidylglycerophosphate (dioctadecanoyl, n-C18:0)  (cytosol)
   Genes: WP_001160187.1 or BAE67_RS00540 or BAE67_RS23285

77. phosphatidylglycerol phosphate phosphatase (n-C18:0), EC 3.1.3.27
   H2O + Phosphatidylglycerophosphate (dioctadecanoyl, n-C18:0) → Phosphatidylglycerol (dioctadecanoyl, n-C18:0) + phosphate  (cytosol)
   Genes: (WP_000154044.1 or BAE67_RS17045) or (WP_001256538.1 or BAE67_RS22775)

78. Phosphatidylserine syntase (n-C18:0), EC 2.7.8.8
   CDP-1,2-dioctadecanoylglycerol + L-serine → CMP + H+ + phosphatidylserine (dioctadecanoyl, n-C18:0)  (cytosol)
   Genes: BAE67_RS04255

79. Phosphatidylserine decarboxylase (n-C18:0), EC 4.1.1.65
   H+ + phosphatidylserine (dioctadecanoyl, n-C18:0) → CO2 + phosphatidylethanolamine (dioctadecanoyl, n-C18:0)  (cytosol)
   Genes: BAE67_RS13475

80. 1-octadecanoyl-sn-glycerol 3-phosphate O-acyltransferase (n-C18:0), EC 2.3.1.51
   1-octadecanoyl-sn-glycerol 3-phosphate + Octadecanoyl-ACP (n-C18:0ACP) → acyl carrier protein + 1,2-dioctadecanoyl-sn-glycerol 3-phosphate  (cytosol)
   Genes: WP_000965703.1 or BAE67_RS06960

81. Lysophospholipase L1 (2-acylglycerophosphotidate, n-C18:0), EC 3.1.1.5
   1-octadecanoyl-sn-glycerol 3-phosphate + H2O → Glycerol 3-phosphate + H+ + octadecanoate (n-C18:0)  (cytosol)
   Genes: BAE67_RS11540 or WP_000487654.1

82. glycerol-3-phosphate acyltransferase (C18:1), EC 2.3.1.15
   Glycerol 3-phosphate + cis-octadec-11-enoyl-[acyl-carrier protein] (n-C18:1) → 1-octadec-11-enoyl-sn-glycerol 3-phosphate + acyl carrier protein  (cytosol)
   Genes: (BAE67_RS12675 or WP_001272796.1) or (BAE67_RS07160 and BAE67_RS21560)

83. 1-octadec-7-enoyl-sn-glycerol 3-phosphate O-acyltransferase (n-C18:1), EC 2.3.1.51
   1-octadec-11-enoyl-sn-glycerol 3-phosphate + cis-octadec-11-enoyl-[acyl-carrier protein] (n-C18:1) → acyl carrier protein + 1,2-dioctadec-11-enoyl-sn-glycerol 3-phosphate  (cytosol)
   Genes: WP_000965703.1 or BAE67_RS06960

84. CDP-diacylglycerol synthetase (n-C18:1), EC 2.7.7.41
   CTP + H+ + 1,2-dioctadec-11-enoyl-sn-glycerol 3-phosphate → CDP-1,2-dioctadec-11-enoylglycerol + Diphosphate  (cytosol)
   Genes: BAE67_RS15730 or BAE67_RS23290 or WP_000922446.1

85. CDP-Diacylglycerol pyrophostatase (n-C18:1), EC 3.6.1.26
   CDP-1,2-dioctadec-11-enoylglycerol + H2O → CMP + 2 H+ + 1,2-dioctadec-11-enoyl-sn-glycerol 3-phosphate  (cytosol)
   Genes: WP_000708998.1 or BAE67_RS12005

86. Phosphatidylglycerol synthase (n-C18:1), EC 2.7.8.5
   CDP-1,2-dioctadec-11-enoylglycerol + Glycerol 3-phosphate → CMP + H+ + Phosphatidylglycerophosphate (dioctadec-11-enoyl, n-C18:1)  (cytosol)
   Genes: BAE67_RS00540 or WP_001160187.1 or BAE67_RS23285

87. phosphatidylglycerol phosphate phosphatase (n-C18:1), EC 3.1.3.27
   H2O + Phosphatidylglycerophosphate (dioctadec-11-enoyl, n-C18:1) → Phosphatidylglycerol (dioctadec-11-enoyl, n-C18:1) + phosphate  (cytosol)
   Genes: (WP_000154044.1 or BAE67_RS17045) or (WP_001256538.1 or BAE67_RS22775)

88. Phosphatidylserine syntase (n-C18:1), EC 2.7.8.8
   CDP-1,2-dioctadec-11-enoylglycerol + L-serine → CMP + H+ + phosphatidylserine (dioctadec-11-enoyl, n-C18:1)  (cytosol)
   Genes: BAE67_RS04255

89. Phosphatidylserine decarboxylase (n-C18:1), EC 4.1.1.65
   H+ + phosphatidylserine (dioctadec-11-enoyl, n-C18:1) → CO2 + phosphatidylethanolamine (dioctadec-11-enoyl, n-C18:1)  (cytosol)
   Genes: BAE67_RS13475

90. Lysophospholipase L1 (2-acylglycerophosphotidate, n-C18:1), EC 3.1.1.5
   1-octadec-11-enoyl-sn-glycerol 3-phosphate + H2O → Glycerol 3-phosphate + H+ + octadecenoate (n-C18:1)  (cytosol)
   Genes: WP_000487654.1 or BAE67_RS11540

91. anteisopentadecanoyl-glycerol-3-phosphate O-acyltransferase, EC 2.3.1.15
   fa4coa,Anteiso-C15:0 CoA Anteisopentadecanoyl-CoA + Glycerol 3-phosphate + H+ → 1-anteisopentadecanoyl-sn-glycerol 3-phosphate (12-methyl-tetradecanoyl, anteiso-C15) + CoA  (cytosol)
   Genes: (WP_001272796.1 or BAE67_RS12675) or (BAE67_RS07160 and BAE67_RS21560)

92. anteisopentadecanoyl-1-acylglycerol-3-phosphate O-acyltransferase, EC 2.3.1.51
   1-anteisopentadecanoyl-sn-glycerol 3-phosphate (12-methyl-tetradecanoyl, anteiso-C15) + fa4coa,Anteiso-C15:0 CoA Anteisopentadecanoyl-CoA → CoA + H+ + 1,2-dianteisopentadecanoyl-sn-glycerol 3-phosphate (12-methyl-tetradecanoyl, anteiso-C15)  (cytosol)
   Genes: WP_000965703.1 or BAE67_RS06960

93. anteisopentadecanoyl-phosphatidate cytidylyltransferase, EC 2.7.7.41
   CTP + H+ + 1,2-dianteisopentadecanoyl-sn-glycerol 3-phosphate (12-methyl-tetradecanoyl, anteiso-C15) → CDP-1,2-dianteisopentadecanoylglycerol (12-methyl-tetradecanoyl, anteiso-C15) + Diphosphate  (cytosol)
   Genes: BAE67_RS23290 or WP_000922446.1 or BAE67_RS15730

94. anteisopentadecanoyl-CDPdiacylglycerolsn-glycerol-3-phosphate 3-phosphatidyltransferase, EC 2.7.8.5
   CDP-1,2-dianteisopentadecanoylglycerol (12-methyl-tetradecanoyl, anteiso-C15) + Glycerol 3-phosphate → CMP + H+ + Phosphatidylglycerophosphate (12-methyl-tetradecanoyl, anteiso-C15)  (cytosol)
   Genes: BAE67_RS23285 or BAE67_RS00540 or WP_001160187.1

95. anteisopentadecanoyl-Phosphatidylglycerophosphate phosphohydrolase, EC 3.1.3.27
   H2O + Phosphatidylglycerophosphate (12-methyl-tetradecanoyl, anteiso-C15) → Phosphatidylglycerol (12-methyl-tetradecanoyl, anteiso-C15) + phosphate  (cytosol)
   Genes: (WP_000154044.1 or BAE67_RS17045) or (WP_001256538.1 or BAE67_RS22775)

96. anteisopentadecanoyl-CDPdiacylglycerol-serine O-phosphatidyltransferase, EC 2.7.8.8
   CDP-1,2-dianteisopentadecanoylglycerol (12-methyl-tetradecanoyl, anteiso-C15) + L-serine → CMP + H+ + Phosphatidylserine (12-methyl-tetradecanoyl, anteiso-C15)  (cytosol)
   Genes: BAE67_RS04255

97. anteisopentadecanoyl-phosphatidylserine decarboxylase, EC 4.1.1.65
   H+ + Phosphatidylserine (12-methyl-tetradecanoyl, anteiso-C15) → CO2 + Phosphatidylethanolamine (12-methyl-tetradecanoyl, anteiso-C15)  (cytosol)
   Genes: BAE67_RS13475

98. anteisoheptadecanoyl-glycerol-3-phosphate O-acyltransferase, EC 2.3.1.15
   fa12coa,Anteiso-C17:0 CoA Anteisoheptadecanoyl-CoA + Glycerol 3-phosphate → 1-anteisoheptadecanoyl-sn-glycerol 3-phosphate (14-methyl-hexadecanoyl, anteiso-C17) + CoA  (cytosol)
   Genes: (WP_001272796.1 or BAE67_RS12675) or (BAE67_RS21560 and BAE67_RS07160)

99. anteisoheptadecanoyl-1-acylglycerol-3-phosphate O-acyltransferase, EC 2.3.1.51
   1-anteisoheptadecanoyl-sn-glycerol 3-phosphate (14-methyl-hexadecanoyl, anteiso-C17) + fa12coa,Anteiso-C17:0 CoA Anteisoheptadecanoyl-CoA → CoA + 1,2-dianteisoheptadecanoyl-sn-glycerol 3-phosphate (14-methyl-hexadecanoyl, anteiso-C17)  (cytosol)
   Genes: WP_000965703.1 or BAE67_RS06960

100. anteisoheptadecanoyl-phosphatidate cytidylyltransferase, EC 2.7.7.41
   CTP + H+ + 1,2-dianteisoheptadecanoyl-sn-glycerol 3-phosphate (14-methyl-hexadecanoyl, anteiso-C17) → CDP-1,2-dianteisoheptadecanoylglycerol (14-methyl-hexadecanoyl, anteiso-C17) + Diphosphate  (cytosol)
   Genes: BAE67_RS23290 or WP_000922446.1 or BAE67_RS15730

101. anteisoheptadecanoyl-CDPdiacylglycerolsn-glycerol-3-phosphate 3-phosphatidyltransferase, EC 2.7.8.5
   CDP-1,2-dianteisoheptadecanoylglycerol (14-methyl-hexadecanoyl, anteiso-C17) + Glycerol 3-phosphate → CMP + H+ + Phosphatidylglycerophosphate (14-methyl-hexadecanoyl, anteiso-C17)  (cytosol)
   Genes: WP_001160187.1 or BAE67_RS00540 or BAE67_RS23285

102. anteisoheptadecanoyl-Phosphatidylglycerophosphate phosphohydrolase, EC 3.1.3.27
   H2O + Phosphatidylglycerophosphate (14-methyl-hexadecanoyl, anteiso-C17) → Phosphatidylglycerol (14-methyl-hexadecanoyl, anteiso-C17) + phosphate  (cytosol)
   Genes: (WP_000154044.1 or BAE67_RS17045) or (BAE67_RS22775 or WP_001256538.1)

103. anteisoheptadecanoyl-CDPdiacylglycerol-serine O-phosphatidyltransferase, EC 2.7.8.8
   CDP-1,2-dianteisoheptadecanoylglycerol (14-methyl-hexadecanoyl, anteiso-C17) + L-serine → CMP + H+ + Phosphatidylserine (14-methyl-hexadecanoyl, anteiso-C17)  (cytosol)
   Genes: BAE67_RS04255